AAA028P02 (celawson87/reverseEcology): D-Glutamine and D-glutamate metabolism
Organism: an organism or community that the file does not name
3 reactions and 3 genes.
The model file names no subsystems; reactions are grouped by the subsystem or pathway that their identifiers have in BiGG, VMH, KEGG or MetaCyc, so a group may be only a fragment of its pathway.

reaction | equation | compartment | EC | gene rule | PMID
rxn00193_c: L-Glutamate racemase | L-Glutamate <=> D-Glutamate | cytosol | 5.1.1.3 | AAA028P02_CDS_1597 | -
rxn02008_c: UDP-N-acetylmuramoyl-L-alanine:D-glutamate ligase(ADP-forming) | ATP + D-Glutamate + UDP-N-acetylmuramoyl-L-alanine => ADP + Phosphate + H+ + UDP-N-acetylmuramoyl-L-alanyl-D-glutamate | cytosol | 6.3.2.9 | AAA028P02_CDS_1516 | -
rxn02286_c: UDP-N-acetylmuramate:L-alanine ligase (ADP-forming) | ATP + L-Alanine + UDP-MurNAc => ADP + Phosphate + H+ + UDP-N-acetylmuramoyl-L-alanine | cytosol | 6.3.2.8 | AAA028P02_CDS_1812 | -

Genes: AAA028P02_CDS_1597, AAA028P02_CDS_1812, AAA028P02_CDS_1516